One subsystem of Path2Models BMID000000141387, a genome-scale metabolic model of Bifidobacterium longum subsp. longum (strain BBMN68): 1 reaction and 1 gene.
The model assigns no subsystems; reactions are grouped by the KEGG pathway of their KEGG reaction, so a group may be only a fragment of its pathway. Arrows are two-way because the pipeline did not curate directions.

reaction | equation | compartment | EC | gene rule | PMID
acetaldehyde:NAD+ oxidoreductase (CoA-acetylating) | H(+) + NADH(2-) + acetyl-CoA(4-) <=> CoA + acetaldehyde + NAD(+) | intracellular | 1.2.1.10 | BBMN68_1612 | -

Subsystem: Dioxin degradation